Two-component system - Bacillus sp. BD59S
KEGG pathway babd02020
Organism: Bacillus sp. BD59S (Prokaryotes > Bacteria > Bacilli > Bacillus)
Projected from a reference pathway through KEGG orthologs, so not all of it need apply to this organism.
Only part of this genome's gene assignments is listed here.
Class: Environmental Information Processing > Signal transduction

Interactions and regulation (reference wiring, genes placed by orthology):
  Orthophosphate is linked to phoR (relation type not given).

Genes:
  glnA (EKQ63_19750): glutamine synthetase [K01915; EC 6.3.1.2]
  sigL (EKQ63_27145): RNA polymerase sigma-54 factor [K03092]
  dltA (EKQ63_08535): D-alanine--poly(phosphoribitol) ligase subunit 1 [K03367; EC 6.1.1.13]
  dltD (EKQ63_08520): D-alanine transfer protein [K03740]
  dltD (EKQ63_15070): D-alanine transfer protein [K03740]
  lrgA (EKQ63_28690): holin-like protein [K05338]
  EKQ63_11585: D-alanyl-D-alanine carboxypeptidase family protein [K07260; EC 3.4.17.14]
  phoR (EKQ63_24405): two-component system, OmpR family, phosphate regulon sensor histidine kinase PhoR [K07636; EC 2.7.13.3]
  spo0A (EKQ63_22130): two-component system, response regulator, stage 0 sporulation protein A [K07699]
  EKQ63_14250: MFS transporter [K08177]
  EKQ63_17080: ABC transporter ATP-binding protein [K09814; EC 7.6.2.-]
